The Consensus Genome-Scale Metabolic Model of Yeast (hongzhonglu/digital_cell_course): Histidine metabolism
Organism: Saccharomyces cerevisiae S288C
10 reactions and 7 genes.

reaction | equation | compartment | EC | gene rule | PMID
ATP phosphoribosyltransferase | ATP + PRPP → 5-phosphoribosyl-ATP + diphosphate | cytoplasm | 2.4.2.17 | HIS1 [YER055C] | -
phosphoribosyl-ATP pyrophosphatase | 5-phosphoribosyl-ATP + H2O → 1-(5-phosphoribosyl)-5'-AMP + diphosphate + H+ | cytoplasm | 1.1.1.23, 3.5.4.19, 3.6.1.31 | HIS4 [YCL030C] | -
phosphoribosyl-AMP cyclohydrolase | 1-(5-phosphoribosyl)-5'-AMP + H2O → 1-(5-phospho-D-ribosyl)-5-[(5-phospho-D-ribosylamino)methylideneamino]imidazole-4-carboxamide | cytoplasm | 1.1.1.23, 3.5.4.19, 3.6.1.31 | HIS4 [YCL030C] | 7049842
1-(5-phosphoribosyl)-5-[(5-phosphoribosylamino)methylideneamino)imidazole-4-carboxamide isomerase | 1-(5-phospho-D-ribosyl)-5-[(5-phospho-D-ribosylamino)methylideneamino]imidazole-4-carboxamide → 5-[(5-phospho-1-deoxy-D-ribulos-1-ylamino)methylideneamino]-1-(5-phospho-D-ribosyl)imidazole-4-carboxamide | cytoplasm | 5.3.1.16 | HIS6 [YIL020C] | -
Imidazole-glycerol-3-phosphate synthase | 5-[(5-phospho-1-deoxy-D-ribulos-1-ylamino)methylideneamino]-1-(5-phospho-D-ribosyl)imidazole-4-carboxamide + L-glutamine → AICAR + D-erythro-1-(imidazol-4-yl)glycerol 3-phosphate + H+ + L-glutamate | cytoplasm | 2.4.2.-, 4.1.3.- | HIS7 [YBR248C] | -
imidazoleglycerol-phosphate dehydratase | D-erythro-1-(imidazol-4-yl)glycerol 3-phosphate → 3-(imidazol-4-yl)-2-oxopropyl dihydrogen phosphate + H2O | cytoplasm | 4.2.1.19 | HIS3 [YOR202W] | -
histidinol-phosphate transaminase | 3-(imidazol-4-yl)-2-oxopropyl dihydrogen phosphate + L-glutamate → 2-oxoglutarate + L-histidinol phosphate | cytoplasm | 2.6.1.9 | HIS5 [YIL116W] | -
histidinol-phosphatase | H2O + L-histidinol phosphate → L-histidinol + phosphate | cytoplasm | 3.1.3.15 | HIS2 [YFR025C] | -
histidinol dehydrogenase | H2O + L-histidinol + 2 NAD → 3 H+ + L-histidine + 2 NADH | cytoplasm | 1.1.1.23, 3.5.4.19, 3.6.1.31 | HIS4 [YCL030C] | -
raffinose invertase | H2O + raffinose → D-fructose + melibiose | extracellular | - | - | 4967422